Cyanoamino acid metabolism - Caloramator sp. Dgby_cultured_2
KEGG pathway cald00460
Organism: Caloramator sp. Dgby_cultured_2 (Prokaryotes > Bacteria > Clostridia > Caloramator)
Genes are placed on KEGG's reference pathway by orthology. The organism may not use every step.
Class: Metabolism > Metabolism of other amino acids

## Reactions
Dhurrin => (S)-4-Hydroxymandelonitrile. Dhurrin + H2O <=> (S)-4-Hydroxymandelonitrile + beta-D-Glucose (R10035, EC 3.2.1.21). Catalysed by beta-glucosidase: PWK10_01795.
Glycine <=> L-Serine. 5,10-Methylenetetrahydrofolate + Glycine + H2O <=> Tetrahydrofolate + L-Serine (R00945, EC 2.1.2.1). Catalysed by glycine hydroxymethyltransferase: PWK10_08790.
Prunasin => Mandelonitrile. Prunasin + H2O <=> Mandelonitrile + D-Glucose (R02558, EC 3.2.1.21). Catalysed by beta-glucosidase: PWK10_01795.
Amygdalin => Prunasin. Prunasin + D-Glucose <=> Amygdalin + H2O (R02985, EC 3.2.1.21). Catalysed by beta-glucosidase: PWK10_01795.
Lotaustralin => (2R)-2-Hydroxy-2-methylbutanenitrile. Lotaustralin + H2O <=> (2R)-2-Hydroxy-2-methylbutanenitrile + beta-D-Glucose (R10039, EC 3.2.1.21). Catalysed by beta-glucosidase: PWK10_01795.
Linamarin => Acetone cyanohydrin. Linamarin + H2O <=> Acetone cyanohydrin + beta-D-Glucose (R10040, EC 3.2.1.21). Catalysed by beta-glucosidase: PWK10_01795.
